AGORA2 Salmonella enterica subsp enterica serovar Enteritidis str 648901 16 16: Glycerophospholipid metabolism (part 1 of 2)
Organism: Salmonella enterica subsp enterica serovar Enteritidis str 648901 16 16
193 reactions and 65 genes.

1. CDPcholine:1-alkenyl-2-acylglycerol cholinephosphotransferase
   1-Alkenyl-2-acylglycerol + CDPcholine ⇌ Choline plasmalogen + CMP + H+  (cytosol)
   Genes: WP_000039997.1

2. Acetyl-CoA:1-alkyl-sn-glycero-3-phosphate 2-O-acetyltransferase
   1-alkyl-sn-glycerol 3-phosphate(1-) + Acetyl-CoA + H+ ⇌ 2-Acetyl-1-alkyl-sn-glycero-3-phosphate + CoA  (cytosol)
   Genes: WP_001263889.1 or SEEE1616_RS34355

3. 14-methyl-hexa-decanoyl-ACP[acyl-carrier-protein] transferase, EC 2.3.1.180
   14-methyl-hexa-decanoyl-ACP + CoA ⇌ acyl carrier protein + fa12coa,Anteiso-C17:0 CoA Anteisoheptadecanoyl-CoA  (cytosol)
   Genes: WP_000191342.1 or SEEE1616_RS26065
   MetaNetX MNXR53361

4. 2-methylbutanoyl-CoA[acyl-carrier-protein] transferase, EC 2.3.1.180
   2-methylbutanoyl-CoA(4-) + acyl carrier protein ⇌ 2-methylbutanoyl-ACP,2-methylbutyryl-ACP + CoA  (cytosol)
   Genes: WP_000191342.1 or SEEE1616_RS26065
   MetaNetX MNXR53357

5. 12-methyl-tetra-decanoyl-ACP[acyl-carrier-protein] transferase, EC 2.3.1.180
   12-methyl-tetra-decanoyl-ACP + CoA ⇌ acyl carrier protein + fa4coa,Anteiso-C15:0 CoA Anteisopentadecanoyl-CoA  (cytosol)
   Genes: SEEE1616_RS26065 or WP_000191342.1
   MetaNetX MNXR53360

6. 2-methylpropionyl-CoA[acyl-carrier-protein] transferase, EC 2.3.1.180
   acyl carrier protein + isobutyryl-CoA(4-) ⇌ 2-methylpropionyl-ACP,isobutyryl-ACP + CoA  (cytosol)
   Genes: SEEE1616_RS26065 or WP_000191342.1
   MetaNetX MNXR53359

7. 14-methyl-pentadecanoyl-ACP[acyl-carrier-protein] transferase, EC 2.3.1.180
   14-methyl-pentadecanoyl-ACP + CoA ⇌ acyl carrier protein + fa6coa,Iso-C16:0 CoA Isohexadecanoyl-CoA  (cytosol)
   Genes: WP_000191342.1 or SEEE1616_RS26065
   MetaNetX MNXR53365

8. 15-methyl-hexa-decanoyl-ACP[acyl-carrier-protein] transferase, EC 2.3.1.180
   15-methyl-hexa-decanoyl-ACP + CoA ⇌ acyl carrier protein + fa11coa, Iso-C17:0 CoA Isoheptadecanoyl-CoA  (cytosol)
   Genes: WP_000191342.1 or SEEE1616_RS26065
   MetaNetX MNXR53363

9. 13-methyl-tetra-decanoyl-ACP[acyl-carrier-protein] transferase, EC 2.3.1.180
   13-methyl-tetra-decanoyl-ACP + CoA ⇌ acyl carrier protein + fa3coa,Iso-C15:0 CoA Isopentadecanoyl-CoA  (cytosol)
   Genes: SEEE1616_RS26065 or WP_000191342.1
   MetaNetX MNXR53362

10. 12-methyl-tridecanoyl-ACP[acyl-carrier-protein] transferase, EC 2.3.1.180
   12-methyl-tridecanoyl-ACP + CoA ⇌ acyl carrier protein + fa1coa,Iso-C14:0 CoA Isotetradecanoyl-CoA  (cytosol)
   Genes: SEEE1616_RS26065 or WP_000191342.1
   MetaNetX MNXR53364

11. 3-methylbutanoyl-CoA[acyl-carrier-protein] transferase, EC 2.3.1.180
   acyl carrier protein + Isovaleryl-CoA ⇌ 3-methylbutanoyl-ACP,isovaleryl-ACP + CoA  (cytosol)
   Genes: WP_000191342.1 or SEEE1616_RS26065
   MetaNetX MNXR53358

12. hexadecanoyl-ACP[acyl-carrier-protein] transferase, EC 2.3.1.180
   CoA + Palmitoyl-ACP (n-C16:0ACP) ⇌ acyl carrier protein + Palmitoyl-CoA (n-C16:0CoA)  (cytosol)
   Genes: SEEE1616_RS26065 or WP_000191342.1
   MetaNetX MNXR78083

13. stearyl-ACP[acyl-carrier-protein] transferase, EC 2.3.1.180
   CoA + Octadecanoyl-ACP (n-C18:0ACP) ⇌ acyl carrier protein + Stearoyl-CoA (n-C18:0CoA)  (cytosol)
   Genes: WP_000191342.1 or SEEE1616_RS26065
   MetaNetX MNXR53368

14. tetradecanoyl-ACP[acyl-carrier-protein] transferase, EC 2.3.1.180
   CoA + Myristoyl-ACP (n-C14:0ACP) ⇌ acyl carrier protein + Tetradecanoyl-CoA (n-C14:0CoA)  (cytosol)
   Genes: SEEE1616_RS26065 or WP_000191342.1
   MetaNetX MNXR53366

15. myristoyl-1-acylglycerol-3-phosphate O-acyltransferase, EC 2.3.1.51
   1-tetradecanoyl-sn-glycerol 3-phosphate + Tetradecanoyl-CoA (n-C14:0CoA) → CoA + 1,2-ditetradecanoyl-sn-glycerol 3-phosphate  (cytosol)
   Genes: WP_000965730.1 or SEEE1616_RS36100
   MetaNetX MNXR94333

16. CDP-diacylglycerol synthetase (n-C14:0), EC 2.7.7.41
   CTP + H+ + 1,2-ditetradecanoyl-sn-glycerol 3-phosphate → CDP-1,2-ditetradecanoylglycerol + Diphosphate  (cytosol)
   Genes: SEEE1616_RS35255 or WP_000922422.1
   MetaNetX MNXR82152

17. CDP-Diacylglycerol pyrophostatase (n-C14:0), EC 3.6.1.26
   CDP-1,2-ditetradecanoylglycerol + H2O → CMP + 2 H+ + 1,2-ditetradecanoyl-sn-glycerol 3-phosphate  (cytosol)
   Genes: WP_000750762.1 or SEEE1616_RS43590
   MetaNetX MNXR81884

18. Phosphatidylglycerol synthase (n-C14:0), EC 2.7.8.5
   CDP-1,2-ditetradecanoylglycerol + Glycerol 3-phosphate → CMP + H+ + Phosphatidylglycerophosphate (ditetradecanoyl, n-C14:0)  (cytosol)
   Genes: WP_001160192.1 or SEEE1616_RS40395
   MetaNetX MNXR69693

19. phosphatidylglycerol phosphate phosphatase (n-C14:0), EC 3.1.3.27
   H2O + Phosphatidylglycerophosphate (ditetradecanoyl, n-C14:0) → Phosphatidylglycerol (ditetradecanoyl, n-C14:0) + phosphate  (cytosol)
   Genes: (WP_000154063.1 or SEEE1616_RS32135) or (WP_000948651.1 or SEEE1616_RS33560)
   MetaNetX MNXR94243

20. myristoyl-cardiolipin synthase, EC 2.7.8.-
   2 Phosphatidylglycerol (ditetradecanoyl, n-C14:0) ⇌ cardiolipin (tetratetradecanoyl, n-C14:0) + Glycerol  (cytosol)
   Genes: SEEE1616_RS44395 or SEEE1616_RS42575
   MetaNetX MNXR94338

21. palmitoyl-cardiolipin synthase, EC 2.7.8.-
   2 Phosphatidylglycerol (dihexadecanoyl, n-C16:0) ⇌ cardiolipin (tetrahexadecanoyl, n-C16:0) + Glycerol  (cytosol)
   Genes: SEEE1616_RS42575 or SEEE1616_RS44395
   MetaNetX MNXR80553

22. stearoyl-cardiolipin synthase, EC 2.7.8.-
   2 Phosphatidylglycerol (dioctadecanoyl, n-C18:0) ⇌ cardiolipin (tetraoctadecanoyl, n-C18:0) + Glycerol  (cytosol)
   Genes: SEEE1616_RS42575 or SEEE1616_RS44395
   MetaNetX MNXR80555

23. anteisopentadecanoyl-cardiolipin synthase, EC 2.7.8.-
   2 Phosphatidylglycerol (12-methyl-tetradecanoyl, anteiso-C15) ⇌ cardiolipin (12-methyl-tetradecanoyl, anteiso-C15) + Glycerol  (cytosol)
   Genes: SEEE1616_RS44395 or SEEE1616_RS42575
   MetaNetX MNXR80560

24. anteisoheptadecanoyl-cardiolipin synthase, EC 2.7.8.-
   2 Phosphatidylglycerol (14-methyl-hexadecanoyl, anteiso-C17) ⇌ cardiolipin (14-methyl-hexadecanoyl, anteiso-C17) + Glycerol  (cytosol)
   Genes: SEEE1616_RS44395 or SEEE1616_RS42575
   MetaNetX MNXR80557

25. isotetradecanoyl-cardiolipin synthase, EC 2.7.8.-
   2 Phosphatidylglycerol (12-methyltridecanoyl, iso-C14) ⇌ cardiolipin (12-methyl-tridecanoyl, iso-C14) + Glycerol  (cytosol)
   Genes: SEEE1616_RS44395 or SEEE1616_RS42575
   MetaNetX MNXR80558

26. isopentadecanoyl-cardiolipin synthase, EC 2.7.8.-
   2 Phosphatidylglycerol (13-methyltetradecanoyl, iso-C15) ⇌ cardiolipin (13-methyl-tetradecanoyl, iso-C15) + Glycerol  (cytosol)
   Genes: SEEE1616_RS44395 or SEEE1616_RS42575
   MetaNetX MNXR80559

27. isohexadecanoyl-cardiolipin synthase, EC 2.7.8.-
   2 Phosphatidylglycerol (14-methylpentadecanoyl, iso-C16) ⇌ cardiolipin (14-methyl-pentadecanoyl, iso-C16) + Glycerol  (cytosol)
   Genes: SEEE1616_RS42575 or SEEE1616_RS44395
   MetaNetX MNXR80561

28. isoheptadecanoyl-cardiolipin synthase, EC 2.7.8.-
   2 Phosphatidylglycerol (15-methyl-hexadecanoyl, iso-C17) ⇌ cardiolipin (15-methyl-hexadecanoyl, iso-C17) + Glycerol  (cytosol)
   Genes: SEEE1616_RS44395 or SEEE1616_RS42575
   MetaNetX MNXR80556

29. Glycerol dehydrogenase, EC 1.1.1.6
   Glycerol + NAD+ → glycerone + H+ + NADH  (cytosol)
   Genes: (WP_000374031.1 or SEEE1616_RS27280 or WP_000258844.1 or SEEE1616_RS33440 or SEEE1616_RS28990) or (WP_000374031.1 or WP_000258844.1 or SEEE1616_RS27280 or SEEE1616_RS33440 or SEEE1616_RS28990)
   MetaNetX MNXR69172

30. Glycerol Kinase, EC 2.7.1.30
   ATP + Glycerol → ADP + Glycerol 3-phosphate + H+  (cytosol)
   Genes: SEEE1616_RS27160 or WP_000136809.1
   Rhea 21647; KEGG R00847; MetaNetX MNXR100348

31. glycerol-3-phosphate acyltransferase (C12:0), EC 2.3.1.15
   Dodecanoyl-ACP (n-C12:0ACP) + Glycerol 3-phosphate → 1-acyl-sn-glycerol 3-phosphate(2-) + acyl carrier protein  (cytosol)
   Genes: (SEEE1616_RS46210 or WP_001272784.1) or (SEEE1616_RS35945 and SEEE1616_RS28335)
   MetaNetX MNXR55513

32. 1-tetradecanoyl-sn-glycerol 3-phosphate O-acyltransferase (n-C12:0), EC 2.3.1.51
   1-acyl-sn-glycerol 3-phosphate(2-) + Dodecanoyl-ACP (n-C12:0ACP) → acyl carrier protein + 1,2-didodecanoyl-sn-glycerol 3-phosphate  (cytosol)
   Genes: WP_000965730.1 or SEEE1616_RS36100
   MetaNetX MNXR68311

33. CDP-diacylglycerol synthetase (n-C12:0), EC 2.7.7.41
   CTP + H+ + 1,2-didodecanoyl-sn-glycerol 3-phosphate → CDP-1,2-didodecanoylglycerol + Diphosphate  (cytosol)
   Genes: SEEE1616_RS35255 or WP_000922422.1
   MetaNetX MNXR68647

34. CDP-Diacylglycerol pyrophostatase (n-C12:0), EC 3.6.1.26
   CDP-1,2-didodecanoylglycerol + H2O → CMP + 2 H+ + 1,2-didodecanoyl-sn-glycerol 3-phosphate  (cytosol)
   Genes: SEEE1616_RS43590 or WP_000750762.1
   MetaNetX MNXR68488

35. Phosphatidylglycerol synthase (n-C12:0), EC 2.7.8.5
   CDP-1,2-didodecanoylglycerol + Glycerol 3-phosphate → CMP + H+ + Phosphatidylglycerophosphate (didodecanoyl, n-C12:0)  (cytosol)
   Genes: SEEE1616_RS40395 or WP_001160192.1
   MetaNetX MNXR69692

36. phosphatidylglycerol phosphate phosphatase (n-C14:0), EC 3.1.3.27
   H2O + Phosphatidylglycerophosphate (didodecanoyl, n-C12:0) → Phosphatidylglycerol (didodecanoyl, n-C12:0) + phosphate  (cytosol)
   Genes: (SEEE1616_RS32135 or WP_000154063.1) or (SEEE1616_RS33560 or WP_000948651.1)
   MetaNetX MNXR69680

37. Lysophospholipase L1 (2-acylglycerophosphotidate, n-C12:0), EC 3.1.1.5
   1-acyl-sn-glycerol 3-phosphate(2-) + H2O → laurate + Glycerol 3-phosphate + H+  (cytosol)
   Genes: WP_000487682.1 or SEEE1616_RS34035
   MetaNetX MNXR3269

38. glycerol-3-phosphate acyltransferase (C14:0), EC 2.3.1.15
   Glycerol 3-phosphate + Myristoyl-ACP (n-C14:0ACP) → 1-tetradecanoyl-sn-glycerol 3-phosphate + acyl carrier protein  (cytosol)
   Genes: (WP_001272784.1 or SEEE1616_RS46210) or (SEEE1616_RS28335 and SEEE1616_RS35945)
   MetaNetX MNXR69065

39. 1-tetradecanoyl-sn-glycerol 3-phosphate O-acyltransferase (n-C14:0), EC 2.3.1.51
   1-tetradecanoyl-sn-glycerol 3-phosphate + Myristoyl-ACP (n-C14:0ACP) → acyl carrier protein + 1,2-ditetradecanoyl-sn-glycerol 3-phosphate  (cytosol)
   Genes: WP_000965730.1 or SEEE1616_RS36100
   MetaNetX MNXR81582

40. Lysophospholipase L1 (2-acylglycerophosphotidate, n-C14:0), EC 3.1.1.5
   1-tetradecanoyl-sn-glycerol 3-phosphate + H2O → Glycerol 3-phosphate + H+ + tetradecanoate (n-C14:0)  (cytosol)
   Genes: SEEE1616_RS34035 or WP_000487682.1
   MetaNetX MNXR3270

41. glycerol-3-phosphate acyltransferase (C14:1), EC 2.3.1.15
   Glycerol 3-phosphate + cis-tetradec-7-enoyl-[acyl-carrier protein] (n-C14:1) → 1-tetradec-7-enoyl-sn-glycerol 3-phosphate + acyl carrier protein  (cytosol)
   Genes: (SEEE1616_RS46210 or WP_001272784.1) or (SEEE1616_RS35945 and SEEE1616_RS28335)
   MetaNetX MNXR69066

42. 1-tetradec-7-enoyl-sn-glycerol 3-phosphate O-acyltransferase (n-C14:1), EC 2.3.1.51
   1-tetradec-7-enoyl-sn-glycerol 3-phosphate + cis-tetradec-7-enoyl-[acyl-carrier protein] (n-C14:1) → acyl carrier protein + 1,2-ditetradec-7-enoyl-sn-glycerol 3-phosphate  (cytosol)
   Genes: WP_000965730.1 or SEEE1616_RS36100
   MetaNetX MNXR68313

43. CDP-diacylglycerol synthetase (n-C14:1), EC 2.7.7.41
   CTP + H+ + 1,2-ditetradec-7-enoyl-sn-glycerol 3-phosphate → CDP-1,2-ditetradec-7-enoylglycerol + Diphosphate  (cytosol)
   Genes: SEEE1616_RS35255 or WP_000922422.1
   MetaNetX MNXR68649

44. CDP-Diacylglycerol pyrophostatase (n-C14:1), EC 3.6.1.26
   CDP-1,2-ditetradec-7-enoylglycerol + H2O → CMP + 2 H+ + 1,2-ditetradec-7-enoyl-sn-glycerol 3-phosphate  (cytosol)
   Genes: WP_000750762.1 or SEEE1616_RS43590
   MetaNetX MNXR68490

45. Phosphatidylglycerol synthase (n-C14:1), EC 2.7.8.5
   CDP-1,2-ditetradec-7-enoylglycerol + Glycerol 3-phosphate → CMP + H+ + Phosphatidylglycerophosphate (ditetradec-7-enoyl, n-C14:1)  (cytosol)
   Genes: WP_001160192.1 or SEEE1616_RS40395
   MetaNetX MNXR69694

46. phosphatidylglycerol phosphate phosphatase (n-C14:1), EC 3.1.3.27
   H2O + Phosphatidylglycerophosphate (ditetradec-7-enoyl, n-C14:1) → Phosphatidylglycerol (ditetradec-7-enoyl, n-C14:1) + phosphate  (cytosol)
   Genes: (WP_000154063.1 or SEEE1616_RS32135) or (SEEE1616_RS33560 or WP_000948651.1)
   MetaNetX MNXR94244

47. Lysophospholipase L1 (2-acylglycerophosphotidate, n-C14:1), EC 3.1.1.5
   1-tetradec-7-enoyl-sn-glycerol 3-phosphate + H2O → Glycerol 3-phosphate + H+ + tetradecenoate (n-C14:1)  (cytosol)
   Genes: WP_000487682.1 or SEEE1616_RS34035
   MetaNetX MNXR69333

48. glycerol-3-phosphate acyltransferase (C16:0), EC 2.3.1.15
   Glycerol 3-phosphate + Palmitoyl-ACP (n-C16:0ACP) → 1-hexadecanoyl-sn-glycerol 3-phosphate + acyl carrier protein  (cytosol)
   Genes: (WP_001272784.1 or SEEE1616_RS46210) or (SEEE1616_RS35945 and SEEE1616_RS28335)
   MetaNetX MNXR69067

49. palmitoyl-1-acylglycerol-3-phosphate O-acyltransferase, EC 2.3.1.51
   1-hexadecanoyl-sn-glycerol 3-phosphate + Palmitoyl-CoA (n-C16:0CoA) → CoA + 1,2-dihexadecanoyl-sn-glycerol 3-phosphate  (cytosol)
   Genes: WP_000965730.1 or SEEE1616_RS36100
   MetaNetX MNXR94332

50. CDP-diacylglycerol synthetase (n-C16:0), EC 2.7.7.41
   CTP + H+ + 1,2-dihexadecanoyl-sn-glycerol 3-phosphate → CDP-1,2-dihexadecanoylglycerol + Diphosphate  (cytosol)
   Genes: WP_000922422.1 or SEEE1616_RS35255
   MetaNetX MNXR82153

51. CDP-Diacylglycerol pyrophostatase (n-C16:0), EC 3.6.1.26
   CDP-1,2-dihexadecanoylglycerol + H2O → CMP + 2 H+ + 1,2-dihexadecanoyl-sn-glycerol 3-phosphate  (cytosol)
   Genes: SEEE1616_RS43590 or WP_000750762.1
   MetaNetX MNXR81885

52. Phosphatidylglycerol synthase (n-C16:0), EC 2.7.8.5
   CDP-1,2-dihexadecanoylglycerol + Glycerol 3-phosphate → CMP + H+ + Phosphatidylglycerophosphate (dihexadecanoyl, n-C16:0)  (cytosol)
   Genes: WP_001160192.1 or SEEE1616_RS40395
   MetaNetX MNXR69695

53. phosphatidylglycerol phosphate phosphatase (n-C16:0), EC 3.1.3.27
   H2O + Phosphatidylglycerophosphate (dihexadecanoyl, n-C16:0) → Phosphatidylglycerol (dihexadecanoyl, n-C16:0) + phosphate  (cytosol)
   Genes: (WP_000154063.1 or SEEE1616_RS32135) or (SEEE1616_RS33560 or WP_000948651.1)
   MetaNetX MNXR69683

54. 1-hexadecanoyl-sn-glycerol 3-phosphate O-acyltransferase (n-C16:0), EC 2.3.1.51
   1-hexadecanoyl-sn-glycerol 3-phosphate + Palmitoyl-ACP (n-C16:0ACP) → acyl carrier protein + 1,2-dihexadecanoyl-sn-glycerol 3-phosphate  (cytosol)
   Genes: WP_000965730.1 or SEEE1616_RS36100
   MetaNetX MNXR81583

55. Lysophospholipase L1 (2-acylglycerophosphotidate, n-C16:0), EC 3.1.1.5
   1-hexadecanoyl-sn-glycerol 3-phosphate + H2O → Glycerol 3-phosphate + H+ + Hexadecanoate (n-C16:0)  (cytosol)
   Genes: SEEE1616_RS34035 or WP_000487682.1
   MetaNetX MNXR69334

56. glycerol-3-phosphate acyltransferase (C16:1), EC 2.3.1.15
   Glycerol 3-phosphate + cis-hexadec-9-enoyl-[acyl-carrier protein] (n-C16:1) → 1-hexadec-9-enoyl-sn-glycerol 3-phosphate + acyl carrier protein  (cytosol)
   Genes: (WP_001272784.1 or SEEE1616_RS46210) or (SEEE1616_RS35945 and SEEE1616_RS28335)
   MetaNetX MNXR82925

57. 1-hexadec-7-enoyl-sn-glycerol 3-phosphate O-acyltransferase (n-C16:1), EC 2.3.1.51
   1-hexadec-9-enoyl-sn-glycerol 3-phosphate + cis-hexadec-9-enoyl-[acyl-carrier protein] (n-C16:1) → acyl carrier protein + 1,2-dihexadec-9-enoyl-sn-glycerol 3-phosphate  (cytosol)
   Genes: WP_000965730.1 or SEEE1616_RS36100
   MetaNetX MNXR81585

58. CDP-diacylglycerol synthetase (n-C16:1), EC 2.7.7.41
   CTP + H+ + 1,2-dihexadec-9-enoyl-sn-glycerol 3-phosphate → CDP-1,2-dihexadec-9-enoylglycerol + Diphosphate  (cytosol)
   Genes: WP_000922422.1 or SEEE1616_RS35255
   MetaNetX MNXR68652

59. CDP-Diacylglycerol pyrophostatase (n-C16:1), EC 3.6.1.26
   CDP-1,2-dihexadec-9-enoylglycerol + H2O → CMP + 2 H+ + 1,2-dihexadec-9-enoyl-sn-glycerol 3-phosphate  (cytosol)
   Genes: SEEE1616_RS43590 or WP_000750762.1
   MetaNetX MNXR68493

60. Phosphatidylglycerol synthase (n-C16:1), EC 2.7.8.5
   CDP-1,2-dihexadec-9-enoylglycerol + Glycerol 3-phosphate → CMP + H+ + Phosphatidylglycerophosphate (dihexadec-9-enoyl, n-C16:1)  (cytosol)
   Genes: WP_001160192.1 or SEEE1616_RS40395
   MetaNetX MNXR69697

61. phosphatidylglycerol phosphate phosphatase (n-C16:1), EC 3.1.3.27
   H2O + Phosphatidylglycerophosphate (dihexadec-9-enoyl, n-C16:1) → Phosphatidylglycerol (dihexadec-9-enoyl, n-C16:1) + phosphate  (cytosol)
   Genes: (WP_000154063.1 or SEEE1616_RS32135) or (SEEE1616_RS33560 or WP_000948651.1)
   MetaNetX MNXR69685

62. Lysophospholipase L1 (2-acylglycerophosphotidate, n-C16:1), EC 3.1.1.5
   1-hexadec-9-enoyl-sn-glycerol 3-phosphate + H2O → Glycerol 3-phosphate + H+ + Hexadecenoate (n-C16:1)  (cytosol)
   Genes: WP_000487682.1 or SEEE1616_RS34035
   MetaNetX MNXR80380

63. glycerol-3-phosphate acyltransferase (C18:0), EC 2.3.1.15
   Glycerol 3-phosphate + Octadecanoyl-ACP (n-C18:0ACP) → 1-octadecanoyl-sn-glycerol 3-phosphate + acyl carrier protein  (cytosol)
   Genes: (SEEE1616_RS46210 or WP_001272784.1) or (SEEE1616_RS28335 and SEEE1616_RS35945)
   MetaNetX MNXR82926

64. stearoyl-1-acylglycerol-3-phosphate O-acyltransferase, EC 2.3.1.51
   1-octadecanoyl-sn-glycerol 3-phosphate + Stearoyl-CoA (n-C18:0CoA) → CoA + 1,2-dioctadecanoyl-sn-glycerol 3-phosphate  (cytosol)
   Genes: SEEE1616_RS36100 or WP_000965730.1
   MetaNetX MNXR94334

65. CDP-diacylglycerol synthetase (n-C18:0), EC 2.7.7.41
   CTP + H+ + 1,2-dioctadecanoyl-sn-glycerol 3-phosphate → CDP-1,2-dioctadecanoylglycerol + Diphosphate  (cytosol)
   Genes: WP_000922422.1 or SEEE1616_RS35255
   MetaNetX MNXR82154

66. CDP-Diacylglycerol pyrophostatase (n-C18:0), EC 3.6.1.26
   CDP-1,2-dioctadecanoylglycerol + H2O → CMP + 2 H+ + 1,2-dioctadecanoyl-sn-glycerol 3-phosphate  (cytosol)
   Genes: WP_000750762.1 or SEEE1616_RS43590
   MetaNetX MNXR81886

67. Phosphatidylglycerol synthase (n-C18:0), EC 2.7.8.5
   CDP-1,2-dioctadecanoylglycerol + Glycerol 3-phosphate → CMP + H+ + Phosphatidylglycerophosphate (dioctadecanoyl, n-C18:0)  (cytosol)
   Genes: WP_001160192.1 or SEEE1616_RS40395
   MetaNetX MNXR69698

68. phosphatidylglycerol phosphate phosphatase (n-C18:0), EC 3.1.3.27
   H2O + Phosphatidylglycerophosphate (dioctadecanoyl, n-C18:0) → Phosphatidylglycerol (dioctadecanoyl, n-C18:0) + phosphate  (cytosol)
   Genes: (SEEE1616_RS32135 or WP_000154063.1) or (SEEE1616_RS33560 or WP_000948651.1)
   MetaNetX MNXR69686

69. Phosphatidylserine syntase (n-C18:0), EC 2.7.8.8
   CDP-1,2-dioctadecanoylglycerol + L-serine → CMP + H+ + phosphatidylserine (dioctadecanoyl, n-C18:0)  (cytosol)
   MetaNetX MNXR69817

70. Phosphatidylserine decarboxylase (n-C18:0), EC 4.1.1.65
   H+ + phosphatidylserine (dioctadecanoyl, n-C18:0) → CO2 + phosphatidylethanolamine (dioctadecanoyl, n-C18:0)  (cytosol)
   Genes: SEEE1616_RS45675
   MetaNetX MNXR69806

71. 1-octadecanoyl-sn-glycerol 3-phosphate O-acyltransferase (n-C18:0), EC 2.3.1.51
   1-octadecanoyl-sn-glycerol 3-phosphate + Octadecanoyl-ACP (n-C18:0ACP) → acyl carrier protein + 1,2-dioctadecanoyl-sn-glycerol 3-phosphate  (cytosol)
   Genes: WP_000965730.1 or SEEE1616_RS36100
   MetaNetX MNXR81586

72. Lysophospholipase L1 (2-acylglycerophosphotidate, n-C18:0), EC 3.1.1.5
   1-octadecanoyl-sn-glycerol 3-phosphate + H2O → Glycerol 3-phosphate + H+ + octadecanoate (n-C18:0)  (cytosol)
   Genes: SEEE1616_RS34035 or WP_000487682.1
   MetaNetX MNXR69336

73. glycerol-3-phosphate acyltransferase (C18:1), EC 2.3.1.15
   Glycerol 3-phosphate + cis-octadec-11-enoyl-[acyl-carrier protein] (n-C18:1) → 1-octadec-11-enoyl-sn-glycerol 3-phosphate + acyl carrier protein  (cytosol)
   Genes: (WP_001272784.1 or SEEE1616_RS46210) or (SEEE1616_RS35945 and SEEE1616_RS28335)
   MetaNetX MNXR82928

74. 1-octadec-7-enoyl-sn-glycerol 3-phosphate O-acyltransferase (n-C18:1), EC 2.3.1.51
   1-octadec-11-enoyl-sn-glycerol 3-phosphate + cis-octadec-11-enoyl-[acyl-carrier protein] (n-C18:1) → acyl carrier protein + 1,2-dioctadec-11-enoyl-sn-glycerol 3-phosphate  (cytosol)
   Genes: SEEE1616_RS36100 or WP_000965730.1
   MetaNetX MNXR81588

75. CDP-diacylglycerol synthetase (n-C18:1), EC 2.7.7.41
   CTP + H+ + 1,2-dioctadec-11-enoyl-sn-glycerol 3-phosphate → CDP-1,2-dioctadec-11-enoylglycerol + Diphosphate  (cytosol)
   Genes: SEEE1616_RS35255 or WP_000922422.1
   MetaNetX MNXR68654

76. CDP-Diacylglycerol pyrophostatase (n-C18:1), EC 3.6.1.26
   CDP-1,2-dioctadec-11-enoylglycerol + H2O → CMP + 2 H+ + 1,2-dioctadec-11-enoyl-sn-glycerol 3-phosphate  (cytosol)
   Genes: WP_000750762.1 or SEEE1616_RS43590
   MetaNetX MNXR68495

77. Phosphatidylglycerol synthase (n-C18:1), EC 2.7.8.5
   CDP-1,2-dioctadec-11-enoylglycerol + Glycerol 3-phosphate → CMP + H+ + Phosphatidylglycerophosphate (dioctadec-11-enoyl, n-C18:1)  (cytosol)
   Genes: SEEE1616_RS40395 or WP_001160192.1
   MetaNetX MNXR69699

78. phosphatidylglycerol phosphate phosphatase (n-C18:1), EC 3.1.3.27
   H2O + Phosphatidylglycerophosphate (dioctadec-11-enoyl, n-C18:1) → Phosphatidylglycerol (dioctadec-11-enoyl, n-C18:1) + phosphate  (cytosol)
   Genes: (SEEE1616_RS32135 or WP_000154063.1) or (SEEE1616_RS33560 or WP_000948651.1)
   MetaNetX MNXR69687

79. Lysophospholipase L1 (2-acylglycerophosphotidate, n-C18:1), EC 3.1.1.5
   1-octadec-11-enoyl-sn-glycerol 3-phosphate + H2O → Glycerol 3-phosphate + H+ + octadecenoate (n-C18:1)  (cytosol)
   Genes: WP_000487682.1 or SEEE1616_RS34035
   MetaNetX MNXR69337

80. anteisopentadecanoyl-glycerol-3-phosphate O-acyltransferase, EC 2.3.1.15
   fa4coa,Anteiso-C15:0 CoA Anteisopentadecanoyl-CoA + Glycerol 3-phosphate + H+ → 1-anteisopentadecanoyl-sn-glycerol 3-phosphate (12-methyl-tetradecanoyl, anteiso-C15) + CoA  (cytosol)
   Genes: (SEEE1616_RS46210 or WP_001272784.1) or (SEEE1616_RS28335 and SEEE1616_RS35945)
   MetaNetX MNXR28666

81. anteisopentadecanoyl-1-acylglycerol-3-phosphate O-acyltransferase, EC 2.3.1.51
   1-anteisopentadecanoyl-sn-glycerol 3-phosphate (12-methyl-tetradecanoyl, anteiso-C15) + fa4coa,Anteiso-C15:0 CoA Anteisopentadecanoyl-CoA → CoA + H+ + 1,2-dianteisopentadecanoyl-sn-glycerol 3-phosphate (12-methyl-tetradecanoyl, anteiso-C15)  (cytosol)
   Genes: SEEE1616_RS36100 or WP_000965730.1
   MetaNetX MNXR28675

82. anteisopentadecanoyl-phosphatidate cytidylyltransferase, EC 2.7.7.41
   CTP + H+ + 1,2-dianteisopentadecanoyl-sn-glycerol 3-phosphate (12-methyl-tetradecanoyl, anteiso-C15) → CDP-1,2-dianteisopentadecanoylglycerol (12-methyl-tetradecanoyl, anteiso-C15) + Diphosphate  (cytosol)
   Genes: WP_000922422.1 or SEEE1616_RS35255
   MetaNetX MNXR80505

83. anteisopentadecanoyl-CDPdiacylglycerolsn-glycerol-3-phosphate 3-phosphatidyltransferase, EC 2.7.8.5
   CDP-1,2-dianteisopentadecanoylglycerol (12-methyl-tetradecanoyl, anteiso-C15) + Glycerol 3-phosphate → CMP + H+ + Phosphatidylglycerophosphate (12-methyl-tetradecanoyl, anteiso-C15)  (cytosol)
   Genes: WP_001160192.1 or SEEE1616_RS40395
   MetaNetX MNXR28720

84. anteisopentadecanoyl-Phosphatidylglycerophosphate phosphohydrolase, EC 3.1.3.27
   H2O + Phosphatidylglycerophosphate (12-methyl-tetradecanoyl, anteiso-C15) → Phosphatidylglycerol (12-methyl-tetradecanoyl, anteiso-C15) + phosphate  (cytosol)
   Genes: (SEEE1616_RS32135 or WP_000154063.1) or (WP_000948651.1 or SEEE1616_RS33560)
   MetaNetX MNXR28726

85. anteisoheptadecanoyl-glycerol-3-phosphate O-acyltransferase, EC 2.3.1.15
   fa12coa,Anteiso-C17:0 CoA Anteisoheptadecanoyl-CoA + Glycerol 3-phosphate → 1-anteisoheptadecanoyl-sn-glycerol 3-phosphate (14-methyl-hexadecanoyl, anteiso-C17) + CoA  (cytosol)
   Genes: (SEEE1616_RS46210 or WP_001272784.1) or (SEEE1616_RS28335 and SEEE1616_RS35945)
   MetaNetX MNXR28663

86. anteisoheptadecanoyl-1-acylglycerol-3-phosphate O-acyltransferase, EC 2.3.1.51
   1-anteisoheptadecanoyl-sn-glycerol 3-phosphate (14-methyl-hexadecanoyl, anteiso-C17) + fa12coa,Anteiso-C17:0 CoA Anteisoheptadecanoyl-CoA → CoA + 1,2-dianteisoheptadecanoyl-sn-glycerol 3-phosphate (14-methyl-hexadecanoyl, anteiso-C17)  (cytosol)
   Genes: SEEE1616_RS36100 or WP_000965730.1
   MetaNetX MNXR28671

87. anteisoheptadecanoyl-phosphatidate cytidylyltransferase, EC 2.7.7.41
   CTP + H+ + 1,2-dianteisoheptadecanoyl-sn-glycerol 3-phosphate (14-methyl-hexadecanoyl, anteiso-C17) → CDP-1,2-dianteisoheptadecanoylglycerol (14-methyl-hexadecanoyl, anteiso-C17) + Diphosphate  (cytosol)
   Genes: WP_000922422.1 or SEEE1616_RS35255
   MetaNetX MNXR80502

88. anteisoheptadecanoyl-CDPdiacylglycerolsn-glycerol-3-phosphate 3-phosphatidyltransferase, EC 2.7.8.5
   CDP-1,2-dianteisoheptadecanoylglycerol (14-methyl-hexadecanoyl, anteiso-C17) + Glycerol 3-phosphate → CMP + H+ + Phosphatidylglycerophosphate (14-methyl-hexadecanoyl, anteiso-C17)  (cytosol)
   Genes: SEEE1616_RS40395 or WP_001160192.1
   MetaNetX MNXR28717

89. anteisoheptadecanoyl-Phosphatidylglycerophosphate phosphohydrolase, EC 3.1.3.27
   H2O + Phosphatidylglycerophosphate (14-methyl-hexadecanoyl, anteiso-C17) → Phosphatidylglycerol (14-methyl-hexadecanoyl, anteiso-C17) + phosphate  (cytosol)
   Genes: (WP_000154063.1 or SEEE1616_RS32135) or (WP_000948651.1 or SEEE1616_RS33560)
   MetaNetX MNXR28723

90. anteisoheptadecanoyl-CDPdiacylglycerol-serine O-phosphatidyltransferase, EC 2.7.8.8
   CDP-1,2-dianteisoheptadecanoylglycerol (14-methyl-hexadecanoyl, anteiso-C17) + L-serine → CMP + H+ + Phosphatidylserine (14-methyl-hexadecanoyl, anteiso-C17)  (cytosol)
   MetaNetX MNXR28684

91. anteisoheptadecanoyl-phosphatidylserine decarboxylase, EC 4.1.1.65
   H+ + Phosphatidylserine (14-methyl-hexadecanoyl, anteiso-C17) → CO2 + Phosphatidylethanolamine (14-methyl-hexadecanoyl, anteiso-C17)  (cytosol)
   Genes: SEEE1616_RS45675
   MetaNetX MNXR28690

92. isotetradecanoyl-glycerol-3-phosphate O-acyltransferase, EC 2.3.1.15
   Glycerol 3-phosphate + H+ + fa1coa,Iso-C14:0 CoA Isotetradecanoyl-CoA → 1-isotetradecanoyl-sn-glycerol 3-phosphate (12-methyl-tridecanoyl, iso-C14) + CoA  (cytosol)
   Genes: (WP_001272784.1 or SEEE1616_RS46210) or (SEEE1616_RS28335 and SEEE1616_RS35945)
   MetaNetX MNXR28664

93. isotetradecanoyl-1-acylglycerol-3-phosphate O-acyltransferase, EC 2.3.1.51
   1-isotetradecanoyl-sn-glycerol 3-phosphate (12-methyl-tridecanoyl, iso-C14) + fa1coa,Iso-C14:0 CoA Isotetradecanoyl-CoA → CoA + H+ + 1,2-diisotetradecanoyl-sn-glycerol 3-phosphate (12-methyl-tridecanoyl, iso-C14)  (cytosol)
   Genes: SEEE1616_RS36100 or WP_000965730.1
   MetaNetX MNXR28673

94. isotetradecanoyl-phosphatidate cytidylyltransferase, EC 2.7.7.41
   CTP + H+ + 1,2-diisotetradecanoyl-sn-glycerol 3-phosphate (12-methyl-tridecanoyl, iso-C14) → CDP-1,2-diisotetradecanoylglycerol (12-methyl-tridecanoyl, iso-C14) + Diphosphate  (cytosol)
   Genes: WP_000922422.1 or SEEE1616_RS35255
   MetaNetX MNXR80503

95. isotetradecanoyl-CDPdiacylglycerolsn-glycerol-3-phosphate 3-phosphatidyltransferase, EC 2.7.8.5
   CDP-1,2-diisotetradecanoylglycerol (12-methyl-tridecanoyl, iso-C14) + Glycerol 3-phosphate → CMP + H+ + Phosphatidylglycerophosphate (12-methyltridecanoyl, iso-C14)  (cytosol)
   Genes: WP_001160192.1 or SEEE1616_RS40395
   MetaNetX MNXR28718